One subsystem of SRR9275562.asm1 (Gibbons-Lab/2021_microbiome_course_data), a genome-scale metabolic model of an organism or community that the file does not name: 3 reactions and 7 genes.
The model file names no subsystems; reactions are grouped by the subsystem or pathway that their identifiers have in BiGG, VMH, KEGG or MetaCyc, so a group may be only a fragment of its pathway.

- ATP + CoA + Tetradecanoate (n-C14:0) -> AMP + Diphosphate + Tetradecanoyl-CoA (n-C14:0CoA) in the cytosol. Fatty acid  CoA ligase  tetradecanoate, encoded by k141_18_15 or k141_20_23 or k141_28_217 or k141_38_18 or k141_50_39. MetaNetX MNXR99145.
- (S)-3-Hydroxybutanoyl-CoA <-> (R)-3-Hydroxybutyryl-CoA in the cytosol. 3 hydroxyacyl CoA dehydratase  3 hydroxybutanoyl CoA, encoded by k141_33_70.
- (R)-3-Hydroxybutyryl-CoA + H2O -> (R)-3-Hydroxybutanoate + CoA + H+ in the cytosol. R hydroxy acyl CoA thioesterase  C40, encoded by k141_18_75.

Subsystem: Fatty Acid Degradation